model_updatedBiggDatabase (BioSystemsUM/bit-analysis): Reactions with no subsystem (part 3 of 12)
Organism: an organism or community that the file does not name
1500 reactions and 1004 genes.

251. gsn c+pi c⇌gua c+r1p c (PUNP3__cytop), EC 2.4.2.1, 2.4.2.15
   pi c Phosphate + gsn c Guanosine <-> gua c Guanine + r1p c Alpha-D-Ribose 1-phosphate  (cytosol)
   Genes: NP_217824

252. pi c+xtsn c⇌r1p c+xan c (PUNP7__cytop), EC 2.4.2.1
   pi c Phosphate + xtsn c Xanthosine <-> r1p c Alpha-D-Ribose 1-phosphate + xan c Xanthine  (cytosol)
   Genes: NP_217824

253. adn c+pi c⇌ade c+r1p c (PUNP1__cytop), EC 2.4.2.1
   pi c Phosphate + adn c Adenosine <-> ade c Adenine + r1p c Alpha-D-Ribose 1-phosphate  (cytosol)
   Genes: NP_217824

254. ade c+prpp c→amp c+ppi c (ADPT__cytop), EC 2.4.2.7, 2.4.2.8
   ade c Adenine + prpp c 5-Phospho-alpha-D-ribose 1-diphosphate -> amp c AMP C10H12N5O7P + ppi c Diphosphate  (cytosol)
   Genes: NP_217100

255. h2o c+nad c+xan c→h c+nadh c+urate c (XAND__cytop), EC 1.17.1.4
   nad c Nicotinamide adenine dinucleotide + h2o c H2O H2O + xan c Xanthine -> h c H+ + nadh c Nicotinamide adenine dinucleotide - reduced + urate c Urate C5H4N4O3  (cytosol)
   Genes: NP_214890 or NP_217292

256. dcaACP c+h c+malACP c→3oddecACP c+ACP c+co2 c (3OAS120__cytop), EC 2.3.1.86
   h c H+ + malACP c Malonyl-[acyl-carrier protein] + dcaACP c Decanoyl-ACP (n-C10:0ACP) -> co2 c CO2 CO2 + ACP c Acyl carrier protein + 3oddecACP c 3-Oxododecanoyl-[acyl-carrier protein]  (cytosol)
   Genes: NP_215696

257. 3oddecACP c+h c+nadph c⇌nadp c+3hoddecACP c (10M3OACPO__cytop)
   h c H+ + nadph c Nicotinamide adenine dinucleotide phosphate - reduced + 3oddecACP c 3-Oxododecanoyl-[acyl-carrier protein] <-> nadp c Nicotinamide adenine dinucleotide phosphate + 3hoddecACP c 10-methyl-3-hydroxy-dodecanoyl-ACP  (cytosol)
   Genes: NP_215279 or NP_216457 or NP_217373 or NP_215442 or NP_218047 or NP_215201 or NP_218076 or NP_218066 or YP_177905 or NP_215283 or NP_217266 or NP_216518

258. h2o c+nadp c+sucsal c→2.0h c+nadph c+succ c (SSALy__cytop), EC 1.2.1.79, 1.2.1.16
   sucsal c Succinic semialdehyde + nadp c Nicotinamide adenine dinucleotide phosphate + h2o c H2O H2O -> 2 h c H+ + nadph c Nicotinamide adenine dinucleotide phosphate - reduced + succ c Succinate  (cytosol)
   Genes: (NP_214748 and NP_216247) or NP_216247

259. atp c+fmn c+h c→fad c+ppi c (FMNAT__cytop), EC 2.7.7.2
   h c H+ + fmn c FMN C17H19N4O9P + atp c ATP C10H12N5O13P3 -> fad c Flavin adenine dinucleotide oxidized + ppi c Diphosphate  (cytosol)
   Genes: NP_217302

260. fad c+pro L c→1pyr5c c+fadh2 c+h c (PROD2__cytop), EC 1.5.99.8
   pro L c L-Proline + fad c Flavin adenine dinucleotide oxidized -> h c H+ + 1pyr5c c 1-Pyrroline-5-carboxylate + fadh2 c Flavin adenine dinucleotide reduced  (cytosol)
   Genes: NP_215704

261. 1pyr5c c+2.0h2o c+nad c→glu L c+h c+nadh c (P5CD__cytop), EC 1.2.1.88, 1.5.1.12
   nad c Nicotinamide adenine dinucleotide + 1pyr5c c 1-Pyrroline-5-carboxylate + 2 h2o c H2O H2O -> h c H+ + nadh c Nicotinamide adenine dinucleotide - reduced + glu L c L-Glutamate  (cytosol)
   Genes: NP_215703

262. atp c+glu L c+thf c⇌adp c+h c+pi c+thfglu c (THFGLUS__cytop), EC 6.3.2.17
   glu L c L-Glutamate + thf c 5,6,7,8-Tetrahydrofolate + atp c ATP C10H12N5O13P3 <-> pi c Phosphate + adp c ADP C10H12N5O10P2 + h c H+ + thfglu c Tetrahydrofolyl Glu 2 C24H27N8O9  (cytosol)
   Genes: NP_216963

263. h c+pser L c+tsul c→pi c+scys L c (CYSK2_I__cytop)
   pser L c O-Phospho-L-serine + h c H+ + tsul c Thiosulfate -> pi c Phosphate + scys L c S-Sulfo-L-cysteine  (cytosol)
   Genes: YP_177762

264. 2.0ala D c+atp c⇌adp c+alaala c+h c+pi c (ALAALAr__cytop), EC 6.3.2.4
   2 ala D c D-Alanine + atp c ATP C10H12N5O13P3 <-> pi c Phosphate + adp c ADP C10H12N5O10P2 + h c H+ + alaala c D-Alanyl-D-alanine  (cytosol)
   Genes: NP_217497

265. alaala c+atp c+ugmd c→adp c+h c+pi c+ugmda c (UGMDDS__cytop), EC 6.3.2.10
   alaala c D-Alanyl-D-alanine + ugmd c UDP-N-acetylmuramoyl-L-alanyl-D-gamma-glutamyl-meso-2,6-diaminopimelate + atp c ATP C10H12N5O13P3 -> pi c Phosphate + adp c ADP C10H12N5O10P2 + h c H+ + ugmda c UDP-N-acetylmuramoyl-L-alanyl-D-glutamyl-meso-2,6-diaminopimeloyl-D-alanyl-D-alanine  (cytosol)
   Genes: NP_216673

266. h c+nadph c+3oxhacp c→nadp c+3hhacp c (HHYR2__cytop)
   3oxhacp c 3 Oxohexanoyl acyl carrier protein + h c H+ + nadph c Nicotinamide adenine dinucleotide phosphate - reduced -> nadp c Nicotinamide adenine dinucleotide phosphate + 3hhacp c 3 Hydroxyhexanoyl acp  (cytosol)
   Genes: NP_215279 or NP_217373 or NP_215442 or NP_218047 or NP_215201 or YP_177905 or NP_215283 or NP_216457 or NP_218065 or NP_218076 or NP_218066 or NP_214662 or NP_217266

267. nadp c+3hpaACP c⇌h c+nadph c+3oxhdACP c (3OAR160_2__cytop)
   3hpaACP c R-3-hydroxypalmitoyl-acyl-carrierprotein- + nadp c Nicotinamide adenine dinucleotide phosphate <-> h c H+ + nadph c Nicotinamide adenine dinucleotide phosphate - reduced + 3oxhdACP c 3-oxohexadecanoyl-acp  (cytosol)
   Genes: NP_215279 or NP_216457 or NP_217373 or NP_215442 or NP_218047 or NP_215201 or NP_218076 or NP_218066 or YP_177905 or NP_215283 or NP_217266 or NP_216518

268. h c+orn c→co2 c+ptrc c (ORNDC__cytop), EC 4.1.1.17
   h c H+ + orn c Ornithine -> co2 c CO2 CO2 + ptrc c Putrescine  (cytosol)
   Genes: YP_177889

269. akg c+ptrc c→4abutn c+glu L c (PTRCTA__cytop), EC 2.6.1.29, 2.6.1.82
   akg c 2-Oxoglutarate + ptrc c Putrescine -> glu L c L-Glutamate + 4abutn c 4-Aminobutanal  (cytosol)
   Genes: NP_217846

270. akg c+cys L c⇌glu L c+mercppyr c (CYSTA__cytop), EC 2.6.1.1, 2.6.1.3
   akg c 2-Oxoglutarate + cys L c L-Cysteine <-> glu L c L-Glutamate + mercppyr c Mercaptopyruvate  (cytosol)
   Genes: NP_215694

271. akg c+ala L c⇌glu L c+pyr c (ALATA_L__cytop), EC 2.6.1.2
   akg c 2-Oxoglutarate + ala L c L-Alanine <-> glu L c L-Glutamate + pyr c Pyruvate  (cytosol)
   Genes: NP_215694

272. akg c+sl26da c⇌glu L c+sl2a6o c (SDPTA__cytop), EC 2.6.1.17
   akg c 2-Oxoglutarate + sl26da c N-Succinyl-LL-2,6-diaminoheptanedioate <-> glu L c L-Glutamate + sl2a6o c N-Succinyl-2-L-amino-6-oxoheptanedioate  (cytosol)
   Genes: NP_216171 or NP_215373 or NP_215694 or NP_217846

273. atp c+cys L c+glu L c→adp c+glucys c+h c+pi c (GLUCYS_copy2__cytop), EC 6.3.2.2
   glu L c L-Glutamate + atp c ATP C10H12N5O13P3 + cys L c L-Cysteine -> pi c Phosphate + adp c ADP C10H12N5O10P2 + h c H+ + glucys c Gamma-L-Glutamyl-L-cysteine  (cytosol)
   Genes: NP_214947

274. glucys c+o2 c+hercyn c→gluhercyso c (EGTB__cytop)
   glucys c Gamma-L-Glutamyl-L-cysteine + o2 c O2 O2 + hercyn c Hercynine -> gluhercyso c Gamma glutamyl-hercynylcysteine sulfoxide  (cytosol)
   Genes: NP_218220

275. 2dmmq8 c+amet c+h c→ahcys c+mql8 c (AMMQT8__cytop)
   h c H+ + 2dmmq8 c 2-Demethylmenaquinone 8 + amet c S-Adenosyl-L-methionine -> ahcys c S-Adenosyl-L-homocysteine + mql8 c Menaquinol 8  (cytosol)
   Genes: YP_177738

276. ahcys c+h2o c⇌adn c+hcys L c (AHCi__cytop), EC 3.3.1.1
   ahcys c S-Adenosyl-L-homocysteine + h2o c H2O H2O <-> hcys L c L-Homocysteine + adn c Adenosine  (cytosol)
   Genes: NP_217765

277. adn c+atp c→adp c+amp c+h c (ADNK1__cytop), EC 2.7.1.20, 2.7.1.74
   adn c Adenosine + atp c ATP C10H12N5O13P3 -> amp c AMP C10H12N5O7P + adp c ADP C10H12N5O10P2 + h c H+  (cytosol)
   Genes: NP_216718

278. gtp c+h c+man1p c→gdpmann c+ppi c (MAN1PT__cytop), EC 2.7.7.13
   h c H+ + man1p c D-Mannose 1-phosphate + gtp c GTP C10H12N5O14P3 -> ppi c Diphosphate + gdpmann c GDP-D-mannose  (cytosol)
   Genes: YP_177951

279. gdpmann c+PIM1 c→gdp c+h c+PIM2 c (G16MTM6__cytop)
   PIM1 c Phosphatidylinositol mannoside (tuberculosis) + gdpmann c GDP-D-mannose -> PIM2 c Phosphatidylinositol mannoside di-mannose (tuberculosis) + gdp c GDP C10H12N5O11P2 + h c H+  (cytosol)
   Genes: NP_216704

280. pmtcoa c+PIM2 c→coa c+Ac1PIM2 c (MANAT2__cytop)
   PIM2 c Phosphatidylinositol mannoside di-mannose (tuberculosis) + pmtcoa c Palmitoyl-CoA (n-C16:0CoA) -> Ac1PIM2 c Acyl phosphatidylinositol mannoside di-mannose (tuberculosis) + coa c Coenzyme A  (cytosol)
   Genes: NP_217127

281. coa c+h2isocap c→h2o c+h2isocapcoa c (H2CT__cytop)
   coa c Coenzyme A + h2isocap c (R)-2-hydroxyisocaproate -> h2o c H2O H2O + h2isocapcoa c (R)-2-hydroxyisocaproyl-CoA  (cytosol)
   Genes: NP_217789

282. coa c+fad c+nad c+trdcalcoa c→accoa c+fadh2 c+nadh c+undcoa c (FAD_23__cytop)
   trdcalcoa c Tridecanoyl-CoA + fad c Flavin adenine dinucleotide oxidized + nad c Nicotinamide adenine dinucleotide + coa c Coenzyme A -> accoa c Acetyl-CoA + nadh c Nicotinamide adenine dinucleotide - reduced + fadh2 c Flavin adenine dinucleotide reduced + undcoa c Undecanoyl Coenzyme A  (cytosol)
   Genes: NP_214982 and NP_218063 and NP_218080

283. fad c+2mbcoa c⇌fadh2 c+2mb2coa c (ACOADH1__cytop), EC 1.3.99.3
   2mbcoa c 2-Methylbutanoyl-CoA + fad c Flavin adenine dinucleotide oxidized <-> fadh2 c Flavin adenine dinucleotide reduced + 2mb2coa c Trans-2-Methylbut-2-enoyl-CoA  (cytosol)
   Genes: NP_217656

284. h2o c+2mb2coa c→3hmbcoa c (ECOAH9ir__cytop), EC 4.2.1.17
   h2o c H2O H2O + 2mb2coa c Trans-2-Methylbut-2-enoyl-CoA -> 3hmbcoa c (S)-3-Hydroxy-2-methylbutyryl-CoA  (cytosol)
   Genes: NP_215988 or NP_217002 or NP_215420 or NP_215586 or NP_218291

285. nad c+3hmbcoa c⇌h c+nadh c+2maacoa c (HACD9__cytop), EC 1.1.1.35, 1.1.1.178
   3hmbcoa c (S)-3-Hydroxy-2-methylbutyryl-CoA + nad c Nicotinamide adenine dinucleotide <-> h c H+ + nadh c Nicotinamide adenine dinucleotide - reduced + 2maacoa c 2-Methyl-3-acetoacetyl-CoA  (cytosol)
   Genes: NP_217373 or NP_217601 or NP_215442 or NP_218047 or NP_215201 or YP_177905 or NP_215283 or NP_215660 or NP_218291 or NP_216457 or NP_218065 or NP_218076 or NP_218066 or NP_214662 or NP_217266 or NP_216518

286. coa c+2maacoa c→accoa c+ppcoa c (MACCOAT__cytop), EC 2.3.1.9, 2.3.1.16
   2maacoa c 2-Methyl-3-acetoacetyl-CoA + coa c Coenzyme A -> accoa c Acetyl-CoA + ppcoa c Propanoyl-CoA  (cytosol)
   Genes: NP_218073 or NP_215374 or NP_215839 or NP_214757 or NP_215590

287. h2o c+oaa c+ppcoa c→2mcit c+coa c+h c (MCITS__cytop), EC 2.3.3.5
   oaa c Oxaloacetate + ppcoa c Propanoyl-CoA + h2o c H2O H2O -> h c H+ + 2mcit c 2-Methylcitrate + coa c Coenzyme A  (cytosol)
   Genes: NP_215647

288. 2mcit c→2mcacn c+h2o c (MCITD__cytop), EC 4.2.1.79
   2mcit c 2-Methylcitrate -> 2mcacn c Cis-2-Methylaconitate + h2o c H2O H2O  (cytosol)
   Genes: NP_215646

289. 2mcacn c+h2o c→micit c (MICITDr__cytop), EC 4.2.1.99
   2mcacn c Cis-2-Methylaconitate + h2o c H2O H2O -> micit c Methylisocitrate  (cytosol)
   Genes: NP_215991

290. coa c+ocholc8coa c→ppcoa c+cholc5coa c (FADE51__cytop)
   ocholc8coa c CoA-24-one-cholest-4-en-3-one C8 side chain + coa c Coenzyme A -> cholc5coa c CoA-cholest-4-en-3-one C5 side chain + ppcoa c Propanoyl-CoA  (cytosol)
   Genes: NP_218063 or NP_218040

291. fad c+cholc5coa c→fadh2 c+cholenec5coa c (CHOLCOA__cytop)
   fad c Flavin adenine dinucleotide oxidized + cholc5coa c CoA-cholest-4-en-3-one C5 side chain -> cholenec5coa c CoA-22-ene-cholest-4-en-3-one C5 side chain + fadh2 c Flavin adenine dinucleotide reduced  (cytosol)
   Genes: NP_218090

292. h2o c+cholenec5coa c⇌hcholc5coa c (ECHA192__cytop)
   cholenec5coa c CoA-22-ene-cholest-4-en-3-one C5 side chain + h2o c H2O H2O <-> hcholc5coa c CoA-22-hydroxy-cholest-4-en-3-one C5 side chain  (cytosol)
   Genes: YP_177986 or NP_218033

293. nad c+hcholc5coa c→h c+nadh c+ocholc5coa c (FADB3__cytop)
   hcholc5coa c CoA-22-hydroxy-cholest-4-en-3-one C5 side chain + nad c Nicotinamide adenine dinucleotide -> h c H+ + nadh c Nicotinamide adenine dinucleotide - reduced + ocholc5coa c CoA-22-one-cholest-4-en-3-one C5 side chain  (cytosol)
   Genes: NP_218019

294. 2.0h c+h2o c+urea c⇌co2 c+2.0nh4 c (UREA__cytop), EC 3.5.1.5
   2 h c H+ + urea c Urea CH4N2O + h2o c H2O H2O <-> co2 c CO2 CO2 + 2 nh4 c Ammonium  (cytosol)
   Genes: NP_216364 and NP_216365 and NP_216366 and NP_216367 and NP_216368 and NP_216369

295. arg L c+h2o c⇌citr L c+nh4 c (ARGDr__cytop), EC 3.5.3.6
   arg L c L-Arginine + h2o c H2O H2O <-> citr L c L-Citrulline + nh4 c Ammonium  (cytosol)
   Genes: NP_215517

296. cbp c+orn c⇌citr L c+h c+pi c (OCBT__cytop), EC 2.1.3.3
   orn c Ornithine + cbp c Carbamoyl phosphate <-> pi c Phosphate + h c H+ + citr L c L-Citrulline  (cytosol)
   Genes: NP_216172

297. asp L c+atp c+citr L c→amp c+argsuc c+h c+ppi c (ARGSS__cytop), EC 6.3.4.5
   citr L c L-Citrulline + asp L c L-Aspartate + atp c ATP C10H12N5O13P3 -> amp c AMP C10H12N5O7P + argsuc c N(omega)-(L-Arginino)succinate + h c H+ + ppi c Diphosphate  (cytosol)
   Genes: NP_216174

298. argsuc c⇌arg L c+fum c (ARGSL__cytop), EC 4.3.2.1
   argsuc c N(omega)-(L-Arginino)succinate <-> arg L c L-Arginine + fum c Fumarate  (cytosol)
   Genes: NP_216175

299. arg L c+atp c+trnaarg c→amp c+argtrna c+ppi c (ARGTRS__cytop), EC 6.1.1.19
   trnaarg c TRNA(Arg) + arg L c L-Arginine + atp c ATP C10H12N5O13P3 -> amp c AMP C10H12N5O7P + argtrna c L-Arginyl-tRNA(Arg) + ppi c Diphosphate  (cytosol)
   Genes: NP_215808

300. arg L c+h c→agm c+co2 c (ARGDC__cytop), EC 4.1.1.19
   h c H+ + arg L c L-Arginine -> agm c Agmatine + co2 c CO2 CO2  (cytosol)
   Genes: YP_177889

301. dcamp c⇌amp c+fum c (ADSL1r__cytop), EC 4.3.2.2
   dcamp c N6-(1,2-Dicarboxyethyl)-AMP <-> amp c AMP C10H12N5O7P + fum c Fumarate  (cytosol)
   Genes: NP_215291

302. 2dmmql8 c+fum c→2dmmq8 c+succ c (FRD3__cytop), EC 1.3.99.1
   2dmmql8 c 2-Demethylmenaquinol 8 + fum c Fumarate -> 2dmmq8 c 2-Demethylmenaquinone 8 + succ c Succinate  (cytosol)
   Genes: NP_214761 and NP_217835 and NP_217833 and NP_217834

303. 2dmmq8 c+amet c→ahcys c+h c+mqn8 c (AMMQT8_2__cytop)
   2dmmq8 c 2-Demethylmenaquinone 8 + amet c S-Adenosyl-L-methionine -> ahcys c S-Adenosyl-L-homocysteine + h c H+ + mqn8 c Menaquinone 8  (cytosol)
   Genes: NP_218370

304. amet c+C02442 c⇌ahcys c+C06199 c (OMP__cytop)
   amet c S-Adenosyl-L-methionine + C02442 c N-methyltyraminium <-> ahcys c S-Adenosyl-L-homocysteine + C06199 c Hordenine  (cytosol)
   Genes: NP_217482 or NP_214701

305. 10fthf c+gar c⇌fgam c+h c+thf c (GARFT__cytop), EC 2.1.2.2
   gar c N1-(5-Phospho-D-ribosyl)glycinamide + 10fthf c 10-Formyltetrahydrofolate <-> h c H+ + thf c 5,6,7,8-Tetrahydrofolate + fgam c N2-Formyl-N1-(5-phospho-D-ribosyl)glycinamide  (cytosol)
   Genes: NP_215471 or NP_214903

306. atp c+fgam c+gln L c+h2o c→adp c+fpram c+glu L c+h c+pi c (PRFGS__cytop), EC 6.3.5.3
   atp c ATP C10H12N5O13P3 + fgam c N2-Formyl-N1-(5-phospho-D-ribosyl)glycinamide + h2o c H2O H2O + gln L c L-Glutamine -> pi c Phosphate + adp c ADP C10H12N5O10P2 + fpram c 2-(Formamido)-N1-(5-phospho-D-ribosyl)acetamidine + h c H+ + glu L c L-Glutamate  (cytosol)
   Genes: NP_215303 and NP_215318

307. atp c+fpram c→adp c+air c+2.0h c+pi c (PRAIS__cytop), EC 6.3.3.1
   fpram c 2-(Formamido)-N1-(5-phospho-D-ribosyl)acetamidine + atp c ATP C10H12N5O13P3 -> pi c Phosphate + adp c ADP C10H12N5O10P2 + 2 h c H+ + air c 5-amino-1-(5-phospho-D-ribosyl)imidazole  (cytosol)
   Genes: NP_215324

308. air c+2.0h c→4ahmmp c+gcald c+pi c (AHMMPS__cytop)
   2 h c H+ + air c 5-amino-1-(5-phospho-D-ribosyl)imidazole -> pi c Phosphate + 4ahmmp c 4-Amino-5-hydroxymethyl-2-methylpyrimidine + gcald c Glycolaldehyde  (cytosol)
   Genes: NP_214937

309. 4ahmmp c+gtp c→4ampm c+gdp c+h c (HMPK4__cytop)
   4ahmmp c 4-Amino-5-hydroxymethyl-2-methylpyrimidine + gtp c GTP C10H12N5O14P3 -> gdp c GDP C10H12N5O11P2 + h c H+ + 4ampm c 4-Amino-2-methyl-5-phosphomethylpyrimidine  (cytosol)
   Genes: NP_214936

310. 4ampm c+atp c→2mahmp c+adp c (PMPK__cytop), EC 2.7.4.7
   4ampm c 4-Amino-2-methyl-5-phosphomethylpyrimidine + atp c ATP C10H12N5O13P3 -> adp c ADP C10H12N5O10P2 + 2mahmp c 2-Methyl-4-amino-5-hydroxymethylpyrimidine diphosphate  (cytosol)
   Genes: NP_214936

311. 2mahmp c+4mpetz c+h c→ppi c+thmmp c (TMPPP__cytop), EC 2.5.1.3
   h c H+ + 2mahmp c 2-Methyl-4-amino-5-hydroxymethylpyrimidine diphosphate + 4mpetz c 4-Methyl-5-(2-phosphoethyl)-thiazole -> thmmp c Thiamin monophosphate + ppi c Diphosphate  (cytosol)
   Genes: NP_214928

312. atp c+thmmp c→adp c+thmpp c (TMPK__cytop), EC 2.7.4.16
   thmmp c Thiamin monophosphate + atp c ATP C10H12N5O13P3 -> adp c ADP C10H12N5O10P2 + thmpp c Thiamine diphosphate  (cytosol)
   Genes: NP_217493

313. akg c+h c+thmpp c→co2 c+ssaltpp c (OXGDC2__cytop), EC 4.1.1.71
   akg c 2-Oxoglutarate + h c H+ + thmpp c Thiamine diphosphate -> ssaltpp c Succinate semialdehyde-thiamin diphosphate anion + co2 c CO2 CO2  (cytosol)
   Genes: NP_215069

314. ichor c+ssaltpp c→2shchc c+pyr c+thmpp c (SHCHCS2__cytop)
   ichor c Isochorismate + ssaltpp c Succinate semialdehyde-thiamin diphosphate anion -> 2shchc c 2-Succinyl-6-hydroxy-2,4-cyclohexadiene-1-carboxylate + pyr c Pyruvate + thmpp c Thiamine diphosphate  (cytosol)
   Genes: NP_215069

315. 2shchc c→h2o c+sucbz c (SUCBZS__cytop), EC 4.2.1.113
   2shchc c 2-Succinyl-6-hydroxy-2,4-cyclohexadiene-1-carboxylate -> sucbz c O-Succinylbenzoate + h2o c H2O H2O  (cytosol)
   Genes: NP_215067

316. atp c+coa c+sucbz c→amp c+ppi c+sbzcoa c (SUCBZL__cytop), EC 6.2.1.26
   sucbz c O-Succinylbenzoate + atp c ATP C10H12N5O13P3 + coa c Coenzyme A -> amp c AMP C10H12N5O7P + sbzcoa c O-Succinylbenzoyl-CoA + ppi c Diphosphate  (cytosol)
   Genes: NP_215056 and NP_215067

317. sbzcoa c→coa c+dhna c (NPHS__cytop), EC 4.1.3.36
   sbzcoa c O-Succinylbenzoyl-CoA -> dhna c 1,4-Dihydroxy-2-naphthoate + coa c Coenzyme A  (cytosol)
   Genes: NP_215062

318. atp c+coa c+succ c⇌adp c+pi c+succoa c (SUCOAS__cytop), EC 6.2.1.5
   succ c Succinate + atp c ATP C10H12N5O13P3 + coa c Coenzyme A <-> pi c Phosphate + adp c ADP C10H12N5O10P2 + succoa c Succinyl-CoA  (cytosol)
   Genes: NP_215466 and NP_215467

319. pi c+ppcoa c→coa c+ppap c (PTA2__cytop), EC 2.3.1.8, 2.3.1.222
   pi c Phosphate + ppcoa c Propanoyl-CoA -> ppap c Propanoyl phosphate + coa c Coenzyme A  (cytosol)
   Genes: NP_214922

320. apoACP c+coa c→ACP c+h c+pap c (ACPS1__cytop), EC 2.7.8.7
   apoACP c Apoprotein [acyl carrier protein] + coa c Coenzyme A -> h c H+ + ACP c Acyl carrier protein + pap c Adenosine 3',5'-bisphosphate  (cytosol)
   Genes: NP_217039

321. fadh2 c+o2 c+dodecacp c⇌ACP c+fad c+bhdodec c (TAM2__cytop)
   fadh2 c Flavin adenine dinucleotide reduced + dodecacp c Dodecanoyl-[acp] + o2 c O2 O2 <-> ACP c Acyl carrier protein + fad c Flavin adenine dinucleotide oxidized + bhdodec c Beta hydroxy dodecanoic acid  (cytosol)
   Genes: NP_217769

322. ACP c+atp c+mocdca c→amp c+ppi c+mstrACP c (AACPS10__cytop)
   ACP c Acyl carrier protein + atp c ATP C10H12N5O13P3 + mocdca c 10-methylstearic acid -> amp c AMP C10H12N5O7P + ppi c Diphosphate + mstrACP c 10methyl stearyoyl-ACP  (cytosol)
   Genes: NP_218332

323. 1msg3p c+mstrACP c→ACP c+pa190190 c (AGPAT190__cytop)
   mstrACP c 10methyl stearyoyl-ACP + 1msg3p c 1-Acyl-sn-glycerol 3-phosphate (branched C19:0) -> ACP c Acyl carrier protein + pa190190 c 1,2-sn-glycerol 3-phosphate  (cytosol)
   Genes: NP_216698 or NP_216999

324. ctp c+h c+pa190190 c→ppi c+cdpc19c19g c (DASYN190190__cytop)
   h c H+ + ctp c CTP C9H12N3O14P3 + pa190190 c 1,2-sn-glycerol 3-phosphate -> ppi c Diphosphate + cdpc19c19g c Cdp diacylglycerol (C19:0, C19:0)  (cytosol)
   Genes: NP_217397

325. glyc3p c+cdpc19c19g c→cmp c+h c+pgp190 c (PGSA190__cytop)
   glyc3p c Glycerol 3-phosphate + cdpc19c19g c Cdp diacylglycerol (C19:0, C19:0) -> pgp190 c Phosphatidylglycerophosphate (dituberculostearoyl, C19:0) + h c H+ + cmp c CMP C9H12N3O8P  (cytosol)
   Genes: NP_217262 or NP_216338

326. 3sala c+2.0h c→ala L c+so2 c (CYSSADS__cytop), EC 4.1.1.12, 4.4.1.1
   2 h c H+ + 3sala c 3-Sulfino-L-alanine -> ala L c L-Alanine + so2 c Sulfur dioxide  (cytosol)
   Genes: NP_218295

327. h2o c+ala gln c⇌ala L c+gln L c (AMPEP12__cytop)
   ala gln c Ala-Gln + h2o c H2O H2O <-> ala L c L-Alanine + gln L c L-Glutamine  (cytosol)
   Genes: NP_217051

328. ala L c+mmtsa c⇌pyr c+3aib c (3AIBT2__cytop)
   mmtsa c (S)-Methylmalonate semialdehyde + ala L c L-Alanine <-> 3aib c L-3-Amino-isobutanoate + pyr c Pyruvate  (cytosol)
   Genes: NP_217846

329. aspsa c+pyr c→23dhdp c+h c+2.0h2o c (DHDPS__cytop)
   aspsa c L-Aspartate 4-semialdehyde + pyr c Pyruvate -> 23dhdp c 2,3-Dihydrodipicolinate + h c H+ + 2 h2o c H2O H2O  (cytosol)
   Genes: NP_217269

330. 23dhdp c+h c+nadph c→nadp c+thdp c (DHDPRy__cytop), EC 1.3.1.26
   23dhdp c 2,3-Dihydrodipicolinate + h c H+ + nadph c Nicotinamide adenine dinucleotide phosphate - reduced -> thdp c 2,3,4,5-Tetrahydrodipicolinate + nadp c Nicotinamide adenine dinucleotide phosphate  (cytosol)
   Genes: NP_217289

331. h c+nadph c+15m3ohdACP c⇌nadp c+15m3hdACP c (15M3OHAO__cytop)
   h c H+ + nadph c Nicotinamide adenine dinucleotide phosphate - reduced + 15m3ohdACP c 15-methyl-3-oxo-hexa-decanoyl-ACP <-> nadp c Nicotinamide adenine dinucleotide phosphate + 15m3hdACP c 15-methyl-3-hydroxy-hexa-decanoyl-ACP  (cytosol)
   Genes: NP_215279 or NP_216457 or NP_217373 or NP_215442 or NP_218047 or NP_215201 or NP_218076 or NP_218066 or YP_177905 or NP_215283 or NP_217266 or NP_216518

332. h c+nadph c+10m3ouACP c⇌nadp c+10m3uACP c (10M3OUO__cytop)
   h c H+ + nadph c Nicotinamide adenine dinucleotide phosphate - reduced + 10m3ouACP c 10-methyl-3-oxo-undecanoyl-ACP <-> nadp c Nicotinamide adenine dinucleotide phosphate + 10m3uACP c 10-methyl-3-hydroxy-undecanoyl-ACP  (cytosol)
   Genes: NP_215279 or NP_216457 or NP_217373 or NP_215442 or NP_218047 or NP_215201 or NP_218076 or NP_218066 or YP_177905 or NP_215283 or NP_217266 or NP_216518

333. glcur c+h c+nadph c⇌nadp c+guln L c (GULND__cytop), EC 1.1.1.2, 1.1.1.19
   glcur c D-Glucuronate + h c H+ + nadph c Nicotinamide adenine dinucleotide phosphate - reduced <-> nadp c Nicotinamide adenine dinucleotide phosphate + guln L c L-gulonate  (cytosol)
   Genes: NP_217487

334. 5dglcn c+h c+nadph c⇌glcn c+nadp c (5DGLCNR__cytop), EC 1.1.1.69
   h c H+ + nadph c Nicotinamide adenine dinucleotide phosphate - reduced + 5dglcn c 5-Dehydro-D-gluconate <-> glcn c D-Gluconate + nadp c Nicotinamide adenine dinucleotide phosphate  (cytosol)
   Genes: NP_216457 or NP_217373 or NP_215442 or NP_218076 or NP_218065 or NP_217089 or NP_215283 or NP_216518

335. glcn c+nad c⇌5dglcn c+h c+nadh c (5DKGR__cytop)
   glcn c D-Gluconate + nad c Nicotinamide adenine dinucleotide <-> h c H+ + nadh c Nicotinamide adenine dinucleotide - reduced + 5dglcn c 5-Dehydro-D-gluconate  (cytosol)
   Genes: NP_216457 or NP_217373 or NP_215442 or NP_218076 or NP_215201 or NP_218065 or NP_218066 or NP_215283 or NP_217266 or NP_216518

336. cyan c+tsul c⇌h c+so3 c+tcynt c (CYANST_copy1__cytop), EC 2.8.1.1
   cyan c Hydrogen cyanide + tsul c Thiosulfate <-> h c H+ + tcynt c Thiocyanate + so3 c Sulfite  (cytosol)
   Genes: NP_216807

337. dump c+h c+mlthf c+nadph c→dtmp c+nadp c+thf c (TMDS3__cytop), EC 2.1.1.148
   h c H+ + nadph c Nicotinamide adenine dinucleotide phosphate - reduced + mlthf c 5,10-Methylenetetrahydrofolate + dump c DUMP C9H11N2O8P -> nadp c Nicotinamide adenine dinucleotide phosphate + dtmp c DTMP C10H13N2O8P + thf c 5,6,7,8-Tetrahydrofolate  (cytosol)
   Genes: NP_217270

338. nadph c+rdxo c⇌h c+nadp c+rdxr c (FDR__cytop)
   nadph c Nicotinamide adenine dinucleotide phosphate - reduced + rdxo c Rubredoxin oxidized <-> h c H+ + nadp c Nicotinamide adenine dinucleotide phosphate + rdxr c Rubredoxin reduced  (cytosol)
   Genes: NP_215202 or NP_216385

339. amp c+h c+mmeroacidcyc2ACP c→ACP c+mmeroacidcyc2AMP c (FAMPL2__cytop)
   amp c AMP C10H12N5O7P + h c H+ + mmeroacidcyc2ACP c Cyclopropanated methoxy-meroacid ACP (2 cyclopropane rings) -> mmeroacidcyc2AMP c Cyclopropanated methoxy-meroacid AMP (2 cyclopropane rings) + ACP c Acyl carrier protein  (cytosol)
   Genes: NP_218318

340. 2.0h2o c+chexccoa c+mmeroacidcyc2AMP c→amp c+co2 c+coa c+2.0h c+mmycolate c (MYCON2__cytop)
   mmeroacidcyc2AMP c Cyclopropanated methoxy-meroacid AMP (2 cyclopropane rings) + chexccoa c Carboxy hexacosanoyl-CoA + 2 h2o c H2O H2O -> amp c AMP C10H12N5O7P + 2 h c H+ + co2 c CO2 CO2 + mmycolate c Methoxy mycolate (2 cyclopropanated rings) + coa c Coenzyme A  (cytosol)
   Genes: NP_218317

341. atp c+coa c+3.0h c+5ohhip c→amp c+ppi c+5ohhipcoa c (IPDAB__cytop)
   3 h c H+ + atp c ATP C10H12N5O13P3 + coa c Coenzyme A + 5ohhip c 3-[(3aS,4S,7aS)-7a-Methyl-1-hydroxy-5-oxo-octahydro-1H-inden-4-yl]propanoic acid -> amp c AMP C10H12N5O7P + ppi c Diphosphate + 5ohhipcoa c 5-hydroxy-3-[(3aS,4S,5R,7aS)-7a-methyl-1,5-dioxo-octahydro-1H-inden-4-yl]propanoyl-CoA  (cytosol)
   Genes: NP_218068 and NP_218069

342. fad c+5ohhipcoa c→fadh2 c+hipecoa c (FADE30__cytop)
   fad c Flavin adenine dinucleotide oxidized + 5ohhipcoa c 5-hydroxy-3-[(3aS,4S,5R,7aS)-7a-methyl-1,5-dioxo-octahydro-1H-inden-4-yl]propanoyl-CoA -> hipecoa c (2E)-3-[(3aS,4S,5R,7aS)-5-hydroxy-7a-methyl-1-oxo-octahydro-1H-inden-4-yl]prop-2-enoyl-CoA + fadh2 c Flavin adenine dinucleotide reduced  (cytosol)
   Genes: NP_218077

343. fadh2 c+fum c→fad c+succ c (FRD__cytop), EC 1.3.5.1
   fum c Fumarate + fadh2 c Flavin adenine dinucleotide reduced -> fad c Flavin adenine dinucleotide oxidized + succ c Succinate  (cytosol)
   Genes: NP_216070 and NP_216071 and NP_216069 and NP_216068

344. coa c+fad c+nad c+octdcoa c→accoa c+fadh2 c+nadh c+hexdcoa c (FAD_6__cytop)
   fad c Flavin adenine dinucleotide oxidized + octdcoa c Octadecanoyl-CoA + nad c Nicotinamide adenine dinucleotide + coa c Coenzyme A -> accoa c Acetyl-CoA + nadh c Nicotinamide adenine dinucleotide - reduced + fadh2 c Flavin adenine dinucleotide reduced + hexdcoa c Hexadecanoyl-CoA  (cytosol)
   Genes: NP_214982 and NP_218063 and NP_218080

345. 2dmmq8 c+h c+nadh c→2dmmql8 c+nad c (NADH9__cytop)
   h c H+ + nadh c Nicotinamide adenine dinucleotide - reduced + 2dmmq8 c 2-Demethylmenaquinone 8 -> 2dmmql8 c 2-Demethylmenaquinol 8 + nad c Nicotinamide adenine dinucleotide  (cytosol)
   Genes: NP_217667 and NP_217668 and NP_217666 and NP_217669 and NP_217665 and NP_217664 and NP_217663 and NP_217662 and NP_217661 and NP_214596 and NP_217670 and NP_217671 and NP_217672 and NP_217673 and NP_217674

346. atp c+nad c→adp c+h c+nadp c (NADK__cytop), EC 2.7.1.23
   nad c Nicotinamide adenine dinucleotide + atp c ATP C10H12N5O13P3 -> adp c ADP C10H12N5O10P2 + h c H+ + nadp c Nicotinamide adenine dinucleotide phosphate  (cytosol)
   Genes: NP_216211

347. 3.0h c+mmcoa S c+2.0nadph c+tmhexc c→co2 c+coa c+h2o c+2.0nadp c+tamocta c (FASm280__cytop)
   3 h c H+ + 2 nadph c Nicotinamide adenine dinucleotide phosphate - reduced + mmcoa S c (S)-Methylmalonyl-CoA + tmhexc c Tri-methyl hexacosanoate -> tamocta c Tetra-methyl octacosanoate + co2 c CO2 CO2 + 2 nadp c Nicotinamide adenine dinucleotide phosphate + h2o c H2O H2O + coa c Coenzyme A  (cytosol)
   Genes: NP_217456

348. atp c+coa c+ttdca c→amp c+ppi c+tdcoa c (FACOAL140__cytop)
   ttdca c Tetradecanoate (n-C14:0) + atp c ATP C10H12N5O13P3 + coa c Coenzyme A -> amp c AMP C10H12N5O7P + ppi c Diphosphate + tdcoa c Tetradecanoyl-CoA (n-C14:0CoA)  (cytosol)
   Genes: NP_214918 or NP_214728 or NP_218023 or NP_216037 or NP_218318 or NP_217106 or NP_216266 or NP_218343 or NP_215367 or NP_215574 or NP_218078 or NP_217464 or NP_214613 or NP_217466 or NP_217446 or NP_217021 or NP_214633 or NP_215722 or NP_215701 or NP_218030 or NP_215709 or YP_177983 or NP_214784 or NP_216045 or NP_216066 or NP_216703 or NP_216441 or YP_177686 or NP_215065 or NP_214680 or NP_217457 or NP_215943 or NP_217605

349. h2o c+tdcoa c→coa c+h c+ttdca c (FACOAE140__cytop), EC 3.1.2.2
   tdcoa c Tetradecanoyl-CoA (n-C14:0CoA) + h2o c H2O H2O -> h c H+ + ttdca c Tetradecanoate (n-C14:0) + coa c Coenzyme A  (cytosol)
   Genes: NP_216134 or NP_214612 or NP_217121

350. coa c+pmtri c→h2o c+pmtricoa c (PKS122__cytop)
   pmtri c PENTA-METHYL-TRICONTANOYL + coa c Coenzyme A -> pmtricoa c PENTA-METHYL-TRICONTANOYL-COA + h2o c H2O H2O  (cytosol)
   Genes: NP_216564

351. atp c+coa c+ppa c→amp c+ppcoa c+ppi c (ACS2__cytop), EC 6.2.1.17
   ppa c Propionate (n-C3:0) + atp c ATP C10H12N5O13P3 + coa c Coenzyme A -> amp c AMP C10H12N5O7P + ppi c Diphosphate + ppcoa c Propanoyl-CoA  (cytosol)
   Genes: NP_218184

352. atp c+hco3 c+ppcoa c→adp c+h c+mmcoa S c+pi c (PPCOAC__cytop), EC 6.4.1.3
   ppcoa c Propanoyl-CoA + atp c ATP C10H12N5O13P3 + hco3 c Bicarbonate -> pi c Phosphate + adp c ADP C10H12N5O10P2 + h c H+ + mmcoa S c (S)-Methylmalonyl-CoA  (cytosol)
   Genes: NP_216763 and NP_217017

353. 3.0h c+mmcoa S c+2.0nadph c+dmbhn c→co2 c+coa c+h2o c+2.0nadp c+tmlgnc c (FASm2402__cytop)
   3 h c H+ + 2 nadph c Nicotinamide adenine dinucleotide phosphate - reduced + mmcoa S c (S)-Methylmalonyl-CoA + dmbhn c Di-methyl behenic acid -> co2 c CO2 CO2 + 2 nadp c Nicotinamide adenine dinucleotide phosphate + h2o c H2O H2O + tmlgnc c Tri-methyl lignoceric acid + coa c Coenzyme A  (cytosol)
   Genes: NP_217456

354. coa c+fad c+nad c+undcoa c→accoa c+fadh2 c+nadh c+nndccoa c (FAD_24__cytop)
   fad c Flavin adenine dinucleotide oxidized + nad c Nicotinamide adenine dinucleotide + coa c Coenzyme A + undcoa c Undecanoyl Coenzyme A -> accoa c Acetyl-CoA + nadh c Nicotinamide adenine dinucleotide - reduced + nndccoa c Nonanoyl-CoA + fadh2 c Flavin adenine dinucleotide reduced  (cytosol)
   Genes: NP_214982 and NP_218063 and NP_218080

355. h c+mthgxl c+nadh c→lald D c+nad c (LALDO2x__cytop), EC 1.1.1.78, 1.1.1.79
   mthgxl c Methylglyoxal + h c H+ + nadh c Nicotinamide adenine dinucleotide - reduced -> nad c Nicotinamide adenine dinucleotide + lald D c D-Lactaldehyde  (cytosol)
   Genes: NP_217487

356. h c+lald D c+nadph c→12ppd R c+nadp c (PPDOy__cytop)
   h c H+ + nadph c Nicotinamide adenine dinucleotide phosphate - reduced + lald D c D-Lactaldehyde -> nadp c Nicotinamide adenine dinucleotide phosphate + 12ppd R c (R)-Propane-1,2-diol  (cytosol)
   Genes: NP_217487

357. h c+lald D c+nadh c⇌12ppd R c+nad c (LCARR__cytop), EC 1.1.1.77
   h c H+ + nadh c Nicotinamide adenine dinucleotide - reduced + lald D c D-Lactaldehyde <-> nad c Nicotinamide adenine dinucleotide + 12ppd R c (R)-Propane-1,2-diol  (cytosol)
   Genes: NP_217487

358. nad c+3hvacccoa c→h c+nadh c+3ovacccoa c (HACD20i__cytop)
   nad c Nicotinamide adenine dinucleotide + 3hvacccoa c 3 hydroxy 11Z octadecenyl CoA -> h c H+ + nadh c Nicotinamide adenine dinucleotide - reduced + 3ovacccoa c 3 oxo 11Z octadecenyl CoA  (cytosol)
   Genes: NP_216457 or NP_215283 or NP_216518

359. 4ppcys c+h c→co2 c+pan4p c (PPCDC__cytop), EC 4.1.1.36
   h c H+ + 4ppcys c N-((R)-4-Phosphopantothenoyl)-L-cysteine -> pan4p c Pantetheine 4'-phosphate + co2 c CO2 CO2  (cytosol)
   Genes: NP_215907

360. atp c+h c+pan4p c→dpcoa c+ppi c (PTPATi__cytop), EC 2.7.7.3
   pan4p c Pantetheine 4'-phosphate + h c H+ + atp c ATP C10H12N5O13P3 -> ppi c Diphosphate + dpcoa c Dephospho-CoA  (cytosol)
   Genes: NP_217481

361. atp c+dpcoa c→adp c+coa c+h c (DPCOAK__cytop), EC 2.7.1.24
   atp c ATP C10H12N5O13P3 + dpcoa c Dephospho-CoA -> adp c ADP C10H12N5O10P2 + h c H+ + coa c Coenzyme A  (cytosol)
   Genes: NP_216147

362. coa c+fad c+3.0h2o c+nad c+butcoa c→2.0accoa c+fadh2 c+3.0h c+nadh c (FAD_13__cytop)
   butcoa c Butanoyl-CoA + fad c Flavin adenine dinucleotide oxidized + nad c Nicotinamide adenine dinucleotide + 3 h2o c H2O H2O + coa c Coenzyme A -> 2 accoa c Acetyl-CoA + 3 h c H+ + nadh c Nicotinamide adenine dinucleotide - reduced + fadh2 c Flavin adenine dinucleotide reduced  (cytosol)
   Genes: NP_214982 and NP_218063 and NP_218080

363. 3.0h c+malcoa c+2.0nadph c+ttc c→co2 c+coa c+h2o c+2.0nadp c+hexc c (FAS260__cytop)
   3 h c H+ + 2 nadph c Nicotinamide adenine dinucleotide phosphate - reduced + ttc c Tetracosanoate n C240 C24H47O2 + malcoa c Malonyl CoA C24H33N7O19P3S -> co2 c CO2 CO2 + 2 nadp c Nicotinamide adenine dinucleotide phosphate + hexc c Hexacosanoate n C260 C26H51O2 + h2o c H2O H2O + coa c Coenzyme A  (cytosol)
   Genes: NP_215866 and NP_217463 and NP_216000 and NP_217040

364. coa c+h c+hexc c→h2o c+hexccoa c (ACChex__cytop)
   h c H+ + hexc c Hexacosanoate n C260 C26H51O2 + coa c Coenzyme A -> hexccoa c Hexacosanoyl CoA n C260CoA C47H82N7O17P3S + h2o c H2O H2O  (cytosol)
   Genes: NP_217797

365. co2 c+hexccoa c→h2o c+chexccoa c (ACCC__cytop)
   hexccoa c Hexacosanoyl CoA n C260CoA C47H82N7O17P3S + co2 c CO2 CO2 -> chexccoa c Carboxy hexacosanoyl-CoA + h2o c H2O H2O  (cytosol)
   Genes: NP_217797

366. 2.0h2o c+mkmeroacidcyc1AMP c+chexccoa c→amp c+co2 c+coa c+2.0h c+mkmycolate c (MYCON5__cytop)
   mkmeroacidcyc1AMP c Cyclopropanated methyl hydroxy keto meroacid AMP (1 cyclopropane ring) + chexccoa c Carboxy hexacosanoyl-CoA + 2 h2o c H2O H2O -> amp c AMP C10H12N5O7P + 2 h c H+ + co2 c CO2 CO2 + mkmycolate c Keto mycolate (1 cyclopropanated rings) + coa c Coenzyme A  (cytosol)
   Genes: NP_218317

367. coa c+fad c+nad c+c5tetdcoa c→accoa c+fadh2 c+nadh c+c3dodcoa c (FAD_16__cytop)
   fad c Flavin adenine dinucleotide oxidized + nad c Nicotinamide adenine dinucleotide + c5tetdcoa c C5-tetradecanoyl-CoA + coa c Coenzyme A -> accoa c Acetyl-CoA + nadh c Nicotinamide adenine dinucleotide - reduced + fadh2 c Flavin adenine dinucleotide reduced + c3dodcoa c C3-dodecanoyl-CoA  (cytosol)
   Genes: NP_214982 and NP_218063 and NP_218080

368. h2o c+c3dodcoa c→h c+t2dodcoa c (FAD_17__cytop)
   h2o c H2O H2O + c3dodcoa c C3-dodecanoyl-CoA -> h c H+ + t2dodcoa c T2-dodecanoyl-CoA  (cytosol)
   Genes: NP_214982 and NP_218063 and NP_218080

369. h c+mthgxl c+nadph c→acetol c+nadp c (ALR2__cytop)
   mthgxl c Methylglyoxal + h c H+ + nadph c Nicotinamide adenine dinucleotide phosphate - reduced -> nadp c Nicotinamide adenine dinucleotide phosphate + acetol c Acetol cytosol  (cytosol)
   Genes: NP_217373 or NP_217601 or NP_215442 or NP_218047 or NP_215201 or YP_177905 or NP_215283 or NP_217573 or NP_215366 or NP_216457 or NP_218076 or NP_218066 or NP_215761 or NP_217487 or NP_216518

370. acetol c+h c+nadph c→12ppd S c+nadp c (ALR3__cytop)
   h c H+ + nadph c Nicotinamide adenine dinucleotide phosphate - reduced + acetol c Acetol cytosol -> 12ppd S c (S)-Propane-1,2-diol + nadp c Nicotinamide adenine dinucleotide phosphate  (cytosol)
   Genes: NP_217487

371. h c+nadph c+4m3ohexACP c⇌nadp c+4m3hhexACP c (4M3OXHA__cytop)
   h c H+ + nadph c Nicotinamide adenine dinucleotide phosphate - reduced + 4m3ohexACP c 4-methyl-3-oxo-hexanoyl-ACP <-> nadp c Nicotinamide adenine dinucleotide phosphate + 4m3hhexACP c 4-methyl-3-hydroxy-hexanoyl-ACP  (cytosol)
   Genes: NP_215279 or NP_216457 or NP_217373 or NP_215442 or NP_218047 or NP_215201 or NP_218076 or NP_218066 or YP_177905 or NP_215283 or NP_217266 or NP_216518

372. 3ooctACP c+h c+nadph c⇌3hoctACP c+nadp c (3OAR80__cytop), EC 1.1.1.100, 2.3.1.86, 2.3.1.85
   h c H+ + nadph c Nicotinamide adenine dinucleotide phosphate - reduced + 3ooctACP c 3-Oxooctanoyl-[acyl-carrier protein] <-> 3hoctACP c (R)-3-Hydroxyoctanoyl-[acyl-carrier protein] + nadp c Nicotinamide adenine dinucleotide phosphate  (cytosol)
   Genes: NP_215279 or NP_217373 or NP_215442 or NP_218047 or NP_216060 or NP_215201 or YP_177905 or NP_215283 or NP_217573 or NP_214998 or NP_216457 or NP_215366 or NP_216381 or NP_218065 or NP_218076 or NP_218066 or NP_215566 or NP_215761 or NP_214662 or NP_217266 or NP_216518

373. h c+nadph c+3otdccoa c⇌nadp c+R 3hcmrs7ecoa c (RHACOAR141d7__cytop)
   h c H+ + nadph c Nicotinamide adenine dinucleotide phosphate - reduced + 3otdccoa c 3 oxo 7Z tetradecenyl CoA <-> R 3hcmrs7ecoa c (R)-3-hydroxy-cis-myristol-7-eoyl-CoA + nadp c Nicotinamide adenine dinucleotide phosphate  (cytosol)
   Genes: NP_216457 or NP_217373 or NP_218047 or NP_215201 or NP_218076 or NP_218066 or YP_177905 or NP_215283 or NP_214662 or NP_217266 or NP_216518